Sulfur metabolism in Deinococcus deserti (strain VCD115 / DSM 17065 / LMG 22923)
Subsystem of Path2Models BMID000000140386, a genome-scale metabolic model of Deinococcus deserti (strain VCD115 / DSM 17065 / LMG 22923). It holds 15 reactions and 18 genes.
The model assigns no subsystems; reactions are grouped by the KEGG pathway of their KEGG reaction, so a group may be only a fragment of its pathway. Arrows are two-way because the pipeline did not curate directions.

reaction | equation | compartment | EC | gene rule | PMID
MNXR30965_i: O3-acetyl-L-serine:hydrogen-sulfide 2-amino-2-carboxyethyltransferase | acetate + L-cysteine zwitterion <=> O-acetyl-L-serine zwitterion + hydrogen sulfide | intracellular | 2.5.1.47, 2.5.1.49, 2.5.1.65, 4.2.99.8 | Deide_07980 or Deide_3p00320 or MetaCyc_GHOM_2697_MONOMER or MetaCyc_GHOM_909_MONOMER or MetaCyc_GHOM_1823_MONOMER | -
MNXR4808_i: acetyl-CoA:L-serine O-acetyltransferase | CoA + O-acetyl-L-serine zwitterion <=> acetyl-CoA(4-) + L-serine | intracellular | 2.3.1.30 | - | -
MNXR56739_i: Hydrogen-sulfide:ferredoxin oxidoreductase | 8 H(+) + 3 reduced ferredoxin + HSO(3)(-) <=> 3 oxidized ferredoxin + 3 H2O + hydrogen sulfide | intracellular | 1.8.7.1 | Deide_13900 or MetaCyc_GHOM_1586_MONOMER | -
MNXR32737_i: hydrogen-sulfide:NADP+ oxidoreductase | 3 H2O + 3 NADP(+) + hydrogen sulfide <=> 3 H(+) + 3 NADPH + HSO(3)(-) | intracellular | 1.8.1.2, 1.8.2.2 | Deide_13900 or MetaCyc_GHOM_1586_MONOMER | -
MNXR4102_i: adenosine 3',5'-bisphosphate,sulfite:oxidized-thioredoxin oxidoreductase (3'-phosphoadenosine-5'-phosphosulfate -forming) | H(+) + thioredoxin disulfide + adenosine 3',5'-bisphosphate + HSO(3)(-) <=> thioredoxin + 3'-phosphoadenosine-5'-phosphosulfate | intracellular | 1.8.4.8 | Deide_13920 or MetaCyc_GHOM_1586_MONOMER | -
MNXR513_i: ATP:adenylylsulfate 3'-phosphotransferase | H(+) + 3'-phosphoadenosine-5'-phosphosulfate + ADP <=> adenosine 5'-phosphosulfate + ATP | intracellular | 2.7.1.25 | Deide_13910 or MetaCyc_GHOM_1587_MONOMER | -
MNXR4764_i: ATP:sulfate adenylyltransferase | H(+) + ATP + sulfate <=> diphosphate(3-) + adenosine 5'-phosphosulfate | intracellular | 2.7.7.4 | Deide_13930 or MetaCyc_GHOM_1589_MONOMER | -
MNXR966_i: 3'-Phospho-5'-adenylyl sulfate 3'-phosphohydrolase | H2O + 3'-phosphoadenosine-5'-phosphosulfate <=> adenosine 5'-phosphosulfate + phosphate | intracellular | 3.1.3.7 | Deide_13910 | -
MNXR4859_i: ADP:sulfate adenylyltransferase | H(+) + sulfate + ADP <=> adenosine 5'-phosphosulfate + phosphate | intracellular | 2.7.7.5 | Deide_13930 | -
MNXR5457_i: Adenylylsulfate sulfohydrolase | H2O + adenosine 5'-phosphosulfate <=> 2 H(+) + AMP + sulfate | intracellular | 3.6.2.1 | Deide_13930 | -
MNXR5501_i: Sulfite:oxygen oxidoreductase | H2O + dioxygen + HSO(3)(-) <=> H(+) + hydrogen peroxide + sulfate | intracellular | 1.8.3.1 | MetaCyc_GHOM_2997_MONOMER | -
MNXR56720_i: hydrogen-sulfide:acceptor oxidoreductase | 3 H2O + hydrogen sulfide + an oxidized electron acceptor <=> 6 H(+) + AH2 + HSO(3)(-) | intracellular | 1.8.99.1 | Deide_13900 or MetaCyc_GHOM_1586_MONOMER | -
MNXR1326_i: thiosulfate:cyanide sulfurtranserase | H(+) + hydrogen cyanide + trioxidosulfanidosulfate(1-) <=> H(+) + isothiocyanic acid + HSO(3)(-) | intracellular | 2.8.1.1 | MetaCyc_GHOM_2821_MONOMER or MetaCyc_GHOM_2827_MONOMER or MetaCyc_GHOM_1279_MONOMER or MetaCyc_GHOM_2189_MONOMER | -
MNXR8938_i: methanesulfonate,NADH:oxygen oxidoreductase | H2O + formaldehyde + NAD(+) + HSO(3)(-) <=> H(+) + NADH(2-) + methanesulfonate + dioxygen | intracellular | 1.14.13.111 | MetaCyc_GHOM_2701_MONOMER | -
MNXR60372_i: alkanesulfonate, reduced-FMN:oxygen oxidoreductase | 2 H(+) + H2O + aldehyde + flavin mononucleotide + HSO(3)(-) <=> FMNH2 + dioxygen + an alkanesulfonate | intracellular | 1.14.14.5 | MetaCyc_GHOM_2701_MONOMER | -

Genes: Deide_13930, MetaCyc_GHOM_1589_MONOMER, Deide_13910, MetaCyc_GHOM_1587_MONOMER, Deide_07980, Deide_3p00320, MetaCyc_GHOM_2697_MONOMER, MetaCyc_GHOM_909_MONOMER, MetaCyc_GHOM_1823_MONOMER, Deide_13900, MetaCyc_GHOM_1586_MONOMER, Deide_13920, MetaCyc_GHOM_2821_MONOMER, MetaCyc_GHOM_2827_MONOMER, MetaCyc_GHOM_1279_MONOMER, MetaCyc_GHOM_2189_MONOMER, MetaCyc_GHOM_2701_MONOMER, MetaCyc_GHOM_2997_MONOMER